One subsystem of Model Exported from COBRA Toolbox (emilpaulitz/PCM), a genome-scale metabolic model of an organism or community that the file does not name: 3 reactions and 2 genes.

1. Alternative NAD(P)H-ubiquinone oxidoreductase C1, EC 1.6.5.9
   NADH + H+, proton + Plastoquinone-9 -> NAD+ + Plastoquinol-9  (chloroplast)
   Genes: TAV2_LOCUS20575 or lcl_OU466862.2_prot_CAH2073469.1_3314

2. Alternative NAD(P)H-ubiquinone oxidoreductase C1, EC 1.10.3.11
   O2, oxygen + 2 Plastoquinol-9 -> 2 H2O, water + 2 Plastoquinone-9  (chloroplast)

3. Alternative NAD(P)H-ubiquinone oxidoreductase C1, EC 1.6.5.9
   NADPH + H+, proton + Plastoquinone-9 -> NADP+ + Plastoquinol-9  (chloroplast)
   Genes: TAV2_LOCUS20575 or lcl_OU466862.2_prot_CAH2073469.1_3314

Subsystem: Redox cofactors